Pathway: Nucleotide metabolism - Riemerella anatipestifer ATCC 11845 = DSM 15868
KEGG pathway rai01232
Organism: Riemerella anatipestifer ATCC 11845 = DSM 15868 (Prokaryotes > Bacteria > Bacteroidota > Riemerella)
Projected from a reference pathway through KEGG orthologs, so not all of it need apply to this organism.
Class: Pathway map

[Deoxyribonucleotide biosynthesis, ADP/GDP/CDP/UDP => dATP/dGTP/dCTP/dUTP (module M00053, complete in this genome)]
(1) ADP => dADP. dADP + Thioredoxin disulfide + H2O <=> Thioredoxin + ADP (R02017, EC 1.17.4.1). Catalysed by ribonucleoside-diphosphate reductase alpha chain: RA0C_1065; ribonucleoside-diphosphate reductase beta chain: RA0C_1066.
(2) dADP <=> dATP. ATP + dADP <=> ADP + dATP (R01137, EC 2.7.4.6). Catalysed by nucleoside-diphosphate kinase: RA0C_2003.
(3) New starting compound: GDP => dGDP. dGDP + Thioredoxin disulfide + H2O <=> GDP + Thioredoxin (R02019, EC 1.17.4.1). Catalysed by ribonucleoside-diphosphate reductase alpha chain: RA0C_1065; ribonucleoside-diphosphate reductase beta chain: RA0C_1066.
(4) dGDP <=> dGTP. ATP + dGDP <=> ADP + dGTP (R01857, EC 2.7.4.6). Catalysed by nucleoside-diphosphate kinase: RA0C_2003.
(5) New starting compound: CDP => dCDP. dCDP + Thioredoxin disulfide + H2O <=> Thioredoxin + CDP (R02024, EC 1.17.4.1). Catalysed by ribonucleoside-diphosphate reductase alpha chain: RA0C_1065; ribonucleoside-diphosphate reductase beta chain: RA0C_1066.
(6) dCDP <=> dCTP. ATP + dCDP <=> ADP + dCTP (R02326, EC 2.7.4.6). Catalysed by nucleoside-diphosphate kinase: RA0C_2003.
(7) New starting compound: UDP <=> dUDP. dUDP + Thioredoxin disulfide + H2O <=> Thioredoxin + UDP (R02018, EC 1.17.4.1). Catalysed by ribonucleoside-diphosphate reductase alpha chain: RA0C_1065; ribonucleoside-diphosphate reductase beta chain: RA0C_1066.
(8) dUDP <=> dUTP. ATP + dUDP <=> ADP + dUTP (R02331, EC 2.7.4.6). Catalysed by nucleoside-diphosphate kinase: RA0C_2003.

[Pyrimidine ribonucleotide biosynthesis, UMP => UDP/UTP,CDP/CTP (module M00052, complete in this genome)]
(1) UMP <=> UDP. ATP + UMP <=> ADP + UDP (R00158, EC 2.7.4.22). Catalysed by uridylate kinase: RA0C_0194.
(2) UDP <=> UTP. ATP + UDP <=> ADP + UTP (R00156, EC 2.7.4.6). Catalysed by nucleoside-diphosphate kinase: RA0C_2003.
(3) UTP => CTP. ATP + UTP + Ammonia <=> ADP + Orthophosphate + CTP (R00571, EC 6.3.4.2). Catalysed by CTP synthase: RA0C_1017. Alternatively: ATP + UTP + L-Glutamine + H2O <=> ADP + Orthophosphate + CTP + L-Glutamate (R00573, EC 6.3.4.2). Catalysed by CTP synthase: RA0C_1017.
(4) CTP <=> CDP. ATP + CDP <=> ADP + CTP (R00570, EC 2.7.4.6). Catalysed by nucleoside-diphosphate kinase: RA0C_2003.

[Adenine ribonucleotide biosynthesis, IMP => ADP,ATP (module M00049, complete in this genome)]
(1) IMP => N6-(1,2-Dicarboxyethyl)-AMP. GTP + IMP + L-Aspartate <=> GDP + Orthophosphate + N6-(1,2-Dicarboxyethyl)-AMP (R01135, EC 6.3.4.4). Catalysed by adenylosuccinate synthase: RA0C_0463.
(2) N6-(1,2-Dicarboxyethyl)-AMP => AMP. N6-(1,2-Dicarboxyethyl)-AMP <=> Fumarate + AMP (R01083, EC 4.3.2.2). Catalysed by adenylosuccinate lyase: RA0C_0608.
(3) AMP <=> ADP. ATP + AMP <=> 2 ADP (R00127, EC 2.7.4.3). Catalysed by adenylate kinase: RA0C_0284.
(4) ADP <=> ATP. ATP + NDP <=> ADP + Nucleoside triphosphate (R00331, EC 2.7.4.6). Catalysed by nucleoside-diphosphate kinase: RA0C_2003.

[Guanine ribonucleotide biosynthesis, IMP => GDP,GTP (module M00050, partly present)]
(1) IMP => Xanthosine 5'-phosphate. IMP + NAD+ + H2O <=> Xanthosine 5'-phosphate + NADH + H+ (R01130, EC 1.1.1.205). Catalysed by IMP dehydrogenase: RA0C_1754.
(2) Xanthosine 5'-phosphate => GMP. ATP + Xanthosine 5'-phosphate + Ammonia <=> AMP + Diphosphate + GMP (R01230, EC 6.3.5.2). Catalysed by GMP synthase (glutamine-hydrolysing): RA0C_0353. Alternatively: ATP + Xanthosine 5'-phosphate + L-Glutamine + H2O <=> AMP + Diphosphate + GMP + L-Glutamate (R01231, EC 6.3.5.2). Catalysed by GMP synthase (glutamine-hydrolysing): RA0C_0353.
(3) GMP <=> GDP. Reaction R00332. No gene is listed for this step.
(4) GDP <=> GTP. ATP + GDP <=> ADP + GTP (R00330, EC 2.7.4.6). Catalysed by nucleoside-diphosphate kinase: RA0C_2003.

[Pyrimidine deoxyribonucleotide biosynthesis, UDP => dTTP (module M00938, partly present)]
(1) UDP <=> dUDP. Reaction R02018 (RA0C_1065, RA0C_1066), as in step 7 of module M00053.
(2) dUDP <=> dUTP. Reaction R02331 (RA0C_2003), as in step 8 of module M00053.
(3) dUTP => dUMP. Reaction R02100. No gene is listed for this step.
(4) dUMP => dTMP. dUMP + 5,10-Methylenetetrahydrofolate <=> Dihydrofolate + dTMP (R02101, EC 2.1.1.45). Catalysed by thymidylate synthase: RA0C_0840.
(5) dTMP => dTDP. Reaction R02094. No gene is listed for this step.
(6) dTDP <=> dTTP. ATP + dTDP <=> ADP + dTTP (R02093, EC 2.7.4.6). Catalysed by nucleoside-diphosphate kinase: RA0C_2003.

[Guanine ribonucleotide degradation, GMP => Urate (module M00959, partly present)]
(1) GMP => Guanosine. GMP + H2O <=> Guanosine + Orthophosphate (R01227, EC 3.1.3.5). Catalysed by 5'-nucleotidase: RA0C_0647; 5'/3'-nucleotidase: RA0C_1447; 5'-nucleotidase / UDP-sugar diphosphatase: RA0C_0648.
(2) Guanosine <=> Guanine. Guanosine + Orthophosphate <=> Guanine + alpha-D-Ribose 1-phosphate (R02147, EC 2.4.2.1). Catalysed by purine-nucleoside phosphorylase: RA0C_0895.
(3) Guanine => Xanthine. Reaction R01676. No gene is listed for this step.
(4) Xanthine => Urate. Reaction R02103 or R02107. No gene is listed for this step.

[Further reactions]
* IMP => Inosine. IMP + H2O <=> Inosine + Orthophosphate (R01126, EC 3.1.3.5). Catalysed by 5'-nucleotidase: RA0C_0647; 5'/3'-nucleotidase: RA0C_1447; 5'-nucleotidase / UDP-sugar diphosphatase: RA0C_0648.
* AMP => Adenosine. AMP + H2O <=> Adenosine + Orthophosphate (R00183, EC 3.1.3.5). Catalysed by 5'-nucleotidase: RA0C_0647; 5'/3'-nucleotidase: RA0C_1447; 5'-nucleotidase / UDP-sugar diphosphatase: RA0C_0648.
* Inosine <=> Hypoxanthine. Inosine + Orthophosphate <=> Hypoxanthine + alpha-D-Ribose 1-phosphate (R01863, EC 2.4.2.1). Catalysed by purine-nucleoside phosphorylase: RA0C_0895.
* Adenine <=> AMP. AMP + Diphosphate <=> Adenine + 5-Phospho-alpha-D-ribose 1-diphosphate (R00190, EC 2.4.2.7). Catalysed by adenine phosphoribosyltransferase: RA0C_1470.
* Adenine => Hypoxanthine. Adenine + H2O <=> Hypoxanthine + Ammonia (R01244, EC 3.5.4.2). Catalysed by adenine deaminase: RA0C_1358.
* dGTP => Deoxyguanosine. dGTP + H2O <=> Deoxyguanosine + Triphosphate (R01856, EC 3.1.5.1). Catalysed by dGTPase: RA0C_0363.
* dGMP => Deoxyguanosine. dGMP + H2O <=> Deoxyguanosine + Orthophosphate (R01968, EC 3.1.3.5). Catalysed by 5'-nucleotidase: RA0C_0647; 5'/3'-nucleotidase: RA0C_1447; 5'-nucleotidase / UDP-sugar diphosphatase: RA0C_0648.
* Deoxyguanosine <=> Guanine. Deoxyguanosine + Orthophosphate <=> Guanine + 2-Deoxy-D-ribose 1-phosphate (R01969, EC 2.4.2.1). Catalysed by purine-nucleoside phosphorylase: RA0C_0895.
* Uracil => UMP. UMP + Diphosphate <=> Uracil + 5-Phospho-alpha-D-ribose 1-diphosphate (R00966, EC 2.4.2.9). Catalysed by uracil phosphoribosyltransferase: RA0C_1811.
* UMP => Uridine. UMP + H2O <=> Uridine + Orthophosphate (R00963, EC 3.1.3.5). Catalysed by 5'-nucleotidase: RA0C_0647; 5'/3'-nucleotidase: RA0C_1447; 5'-nucleotidase / UDP-sugar diphosphatase: RA0C_0648.
* Uridine => UMP. ATP + Uridine <=> ADP + UMP (R00964, EC 2.7.1.48). Catalysed by uridine kinase: RA0C_0469.
* Uridine => UMP. GTP + Uridine <=> GDP + UMP (R00968, EC 2.7.1.48). Catalysed by uridine kinase: RA0C_0469.
* Uridine <=> Uracil. Uridine + Orthophosphate <=> Uracil + alpha-D-Ribose 1-phosphate (R01876, EC 2.4.2.3). Catalysed by uridine phosphorylase: RA0C_0426.
* CMP => Cytidine. CMP + H2O <=> Cytidine + Orthophosphate (R00511, EC 3.1.3.5). Catalysed by 5'-nucleotidase: RA0C_0647; 5'/3'-nucleotidase: RA0C_1447; 5'-nucleotidase / UDP-sugar diphosphatase: RA0C_0648.
* Cytidine => CMP. ATP + Cytidine <=> ADP + CMP (R00513, EC 2.7.1.48). Catalysed by uridine kinase: RA0C_0469.
* CMP <=> CDP. ATP + CMP <=> ADP + CDP (R00512, EC 2.7.4.25). Catalysed by CMP/dCMP kinase: RA0C_0750.
* Cytidine => CMP. GTP + Cytidine <=> GDP + CMP (R00517, EC 2.7.1.48). Catalysed by uridine kinase: RA0C_0469.
* Cytidine => Uridine. Cytidine + H2O <=> Uridine + Ammonia (R01878, EC 3.5.4.5). Catalysed by cytidine deaminase: RA0C_0555.
* dCMP => dUMP. dCMP + H2O <=> dUMP + Ammonia (R01663, EC 3.5.4.12). Catalysed by dCMP deaminase: RA0C_1701.
* dUMP => Deoxyuridine. dUMP + H2O <=> Deoxyuridine + Orthophosphate (R02102, EC 3.1.3.5). Catalysed by 5'-nucleotidase: RA0C_0647; 5'/3'-nucleotidase: RA0C_1447; 5'-nucleotidase / UDP-sugar diphosphatase: RA0C_0648.
* Deoxyuridine => dUMP. ATP + Deoxyuridine <=> ADP + dUMP (R02099, EC 2.7.1.21). Catalysed by thymidine kinase: RA0C_1429.
* dCMP => Deoxycytidine. dCMP + H2O <=> Deoxycytidine + Orthophosphate (R01664, EC 3.1.3.5). Catalysed by 5'-nucleotidase: RA0C_0647; 5'/3'-nucleotidase: RA0C_1447; 5'-nucleotidase / UDP-sugar diphosphatase: RA0C_0648.
* Deoxycytidine => dCMP. ATP + Deoxycytidine <=> ADP + dCMP (R01666, EC 2.7.1.74). Catalysed by deoxyadenosine/deoxycytidine kinase: RA0C_0343.
* dCMP <=> dCDP. ATP + dCMP <=> ADP + dCDP (R01665, EC 2.7.4.25). Catalysed by CMP/dCMP kinase: RA0C_0750.
* Deoxycytidine => Deoxyuridine. Deoxycytidine + H2O <=> Deoxyuridine + Ammonia (R02485, EC 3.5.4.5). Catalysed by cytidine deaminase: RA0C_0555.
* dTMP => Thymidine. dTMP + H2O <=> Thymidine + Orthophosphate (R01569, EC 3.1.3.5). Catalysed by 5'-nucleotidase: RA0C_0647; 5'/3'-nucleotidase: RA0C_1447; 5'-nucleotidase / UDP-sugar diphosphatase: RA0C_0648.
* Thymidine => dTMP. ATP + Thymidine <=> ADP + dTMP (R01567, EC 2.7.1.21). Catalysed by thymidine kinase: RA0C_1429.
* dTTP => dTMP. dTTP + H2O <=> dTMP + Diphosphate (R11323, EC 3.6.1.-). Catalysed by nucleoside triphosphate pyrophosphatase: RA0C_1158.
* Adenosine <=> Adenine. Adenosine + Orthophosphate <=> Adenine + alpha-D-Ribose 1-phosphate (R01561, EC 2.4.2.1). Catalysed by purine-nucleoside phosphorylase: RA0C_0895.
* Xanthosine 5'-phosphate => Xanthosine. Xanthosine 5'-phosphate + H2O <=> Xanthosine + Orthophosphate (R02719, EC 3.1.3.5). Catalysed by 5'-nucleotidase: RA0C_0647; 5'/3'-nucleotidase: RA0C_1447; 5'-nucleotidase / UDP-sugar diphosphatase: RA0C_0648.
* Xanthosine <=> Xanthine. Xanthosine + Orthophosphate <=> Xanthine + alpha-D-Ribose 1-phosphate (R02297, EC 2.4.2.1). Catalysed by purine-nucleoside phosphorylase: RA0C_0895.
* UTP => UMP. UTP + H2O <=> UMP + Diphosphate (R00662, EC 3.6.1.-). Catalysed by nucleoside triphosphate pyrophosphatase: RA0C_1158.
* CTP => CMP. CTP + H2O <=> CMP + Diphosphate (R00515, EC 3.6.1.-). Catalysed by nucleoside triphosphate pyrophosphatase: RA0C_1158.
* XTP => Xanthosine 5'-phosphate. XTP + H2O <=> Xanthosine 5'-phosphate + Diphosphate (R02720, EC 3.6.1.66). Catalysed by XTP/dITP diphosphohydrolase: RA0C_0280.
* dIDP <=> dITP. ATP + dIDP <=> ADP + dITP (R03530, EC 2.7.4.6). Catalysed by nucleoside-diphosphate kinase: RA0C_2003.
* dITP => 2'-Deoxyinosine 5'-phosphate. dITP + H2O <=> 2'-Deoxyinosine 5'-phosphate + Diphosphate (R03531, EC 3.6.1.66). Catalysed by XTP/dITP diphosphohydrolase: RA0C_0280.
* 2'-Deoxyinosine 5'-phosphate => Deoxyinosine. 2'-Deoxyinosine 5'-phosphate + H2O <=> Deoxyinosine + Orthophosphate (R12958, EC 3.1.3.5). Catalysed by 5'-nucleotidase: RA0C_0647; 5'/3'-nucleotidase: RA0C_1447; 5'-nucleotidase / UDP-sugar diphosphatase: RA0C_0648.
* Deoxyinosine <=> Hypoxanthine. Deoxyinosine + Orthophosphate <=> Hypoxanthine + 2-Deoxy-D-ribose 1-phosphate (R02748, EC 2.4.2.1). Catalysed by purine-nucleoside phosphorylase: RA0C_0895.
* IDP <=> ITP. ATP + IDP <=> ADP + ITP (R00722, EC 2.7.4.6). Catalysed by nucleoside-diphosphate kinase: RA0C_2003.
* dAMP <=> dADP. ATP + dAMP <=> ADP + dADP (R01547, EC 2.7.4.3). Catalysed by adenylate kinase: RA0C_0284.
* dAMP => Deoxyadenosine. dAMP + H2O <=> Deoxyadenosine + Orthophosphate (R02088, EC 3.1.3.5). Catalysed by 5'-nucleotidase: RA0C_0647; 5'/3'-nucleotidase: RA0C_1447; 5'-nucleotidase / UDP-sugar diphosphatase: RA0C_0648.
* Deoxyadenosine => dAMP. ATP + Deoxyadenosine <=> ADP + dAMP (R02089, EC 2.7.1.76). Catalysed by deoxyadenosine/deoxycytidine kinase: RA0C_0343.
* Deoxyadenosine <=> Adenine. Deoxyadenosine + Orthophosphate <=> Adenine + 2-Deoxy-D-ribose 1-phosphate (R02557, EC 2.4.2.1). Catalysed by purine-nucleoside phosphorylase: RA0C_0895.

[Modules complete in this genome]
* Adenine ribonucleotide biosynthesis, IMP => ADP,ATP (M00049)
* Pyrimidine ribonucleotide biosynthesis, UMP => UDP/UTP,CDP/CTP (M00052)
* Deoxyribonucleotide biosynthesis, ADP/GDP/CDP/UDP => dATP/dGTP/dCTP/dUTP (M00053)
